# Arginine biosynthesis - Wolbachia endosymbiont of Drosophila mauritiana
KEGG pathway wdm00220
Organism: Wolbachia endosymbiont of Drosophila mauritiana (Prokaryotes > Bacteria > Alphaproteobacteria > Wolbachia)
Genes are placed on KEGG's reference pathway by orthology. The organism may not use every step.
Class: Metabolism > Amino acid metabolism

[Reactions]
* N-Acetyl-L-glutamate => N-Acetyl-L-glutamate 5-phosphate. ATP + N-Acetyl-L-glutamate <=> ADP + N-Acetyl-L-glutamate 5-phosphate (R02649, EC 2.7.2.8). Catalysed by acetylglutamate kinase: argB (EJB00_04125).
* N-Acetyl-L-glutamate 5-semialdehyde => N-Acetylornithine. N-Acetylornithine + 2-Oxoglutarate <=> N-Acetyl-L-glutamate 5-semialdehyde + L-Glutamate (R02283, EC 2.6.1.11). Catalysed by acetylornithine/N-succinyldiaminopimelate aminotransferase: EJB00_05720, EJB00_05805.
* Ammonia => L-Glutamine. ATP + L-Glutamate + Ammonia <=> ADP + Orthophosphate + L-Glutamine (R00253, EC 6.3.1.2). Catalysed by glutamine synthetase: EJB00_03850.
* L-Glutamine => Carbamoyl phosphate. 2 ATP + L-Glutamine + HCO3- + H2O <=> 2 ADP + Orthophosphate + L-Glutamate + Carbamoyl phosphate (R00575, EC 6.3.5.5). Catalysed by carbamoyl-phosphate synthase large subunit: EJB00_00570; carbamoyl-phosphate synthase small subunit: EJB00_01535.
* L-Glutamate <=> Ammonia. L-Glutamate + NAD+ + H2O <=> 2-Oxoglutarate + Ammonia + NADH + H+ (R00243, EC 1.4.1.2). Catalysed by glutamate dehydrogenase: EJB00_03335.
* L-Glutamine => Ammonia. L-Glutamine + H2O <=> L-Glutamate + Ammonia (R00256, EC 3.5.1.2, 6.3.5.5). Catalysed by carbamoyl-phosphate synthase large subunit: EJB00_00570; carbamoyl-phosphate synthase small subunit: EJB00_01535; phosphoribosylformylglycinamidine synthase subunit PurQ / glutaminase: EJB00_00725.
* 2-Oxoglutarate => L-Glutamate. L-Aspartate + 2-Oxoglutarate <=> Oxaloacetate + L-Glutamate (R00355, EC 2.6.1.1). Catalysed by aspartate aminotransferase: EJB00_06090.
